G2R10 (sirno/niche_expansion_data): Exchange and demand reactions
Organism: an organism or community that the file does not name
299 reactions.

Boundary reactions, extracellular space, both ways: (R)-Propane-1,2-diol; (S)-Propane-1,2-diol; D-Glucose; H2O; 1,4-alpha-D-glucan; 2',3'-Cyclic AMP; 2',3'-Cyclic CMP; 2',3'-Cyclic GMP; 2',3'-Cyclic UMP; 2,3-diaminopropionate; H+; Bicarbonate; 2 Hydroxymethyl phenol; 3,4-Dihydroxyphenylacetaldehyde; L-Leucine; 3'-AMP; 3'-cmp; 3'-GMP; 3 Hydroxyphenylacetic acid; 3-Methylbutanoic acid; 3-Oxoadipate; L-alanine-D-glutamate-meso-2,6-diaminoheptanedioate; 3'-UMP; 4-Hydroxybenzaldehyde; 4-Hydroxy-benzyl alcohol; 4-Hydroxybenzoate; L-Alanine; 4-Hydroxy-L-threonine; Chloride; L-alanine-D-glutamate-meso-2,6-diaminoheptanedioate-D-alanine; 5-Dehydro-D-gluconate; Dextrin; Starch; L-Arabinose; 4-Aminobutanoate; Acetoacetate; Acetaldehyde; N-Acetyl-D-galactosamine 1-phosphate; N-Acetyl-D-glucosamine 1-phosphate; N-Acetyl-D-glucosamine; Acetate; Choline; N-Acetyl-D-mannosamine; N-Acetylmuramate; Phosphate; O-Acetyl-L-serine; R Acetoin; Adenosine; Inosine; Ammonium; Adenine; Agmatine; 2-Oxoglutarate; L-Malate; D-Alanyl-D-alanine; L-Asparagine; L-Cysteine; D-Alanine; L-Glutamine; Glycine; L-Serine; L-Threonine; L-Arginine; Allantoin; AMP; Cys-Gly; Maltose; Maltotriose; Starch n=1200 repeat units (300 repeat units amylose, 900 repeat units amylopectin, corresponds to potatoe starch); Amylose (n=300 repeat units, alpha-1,4-glc); N-Acetyl-D-glucosamine(anhydrous)N-Acetylmuramic acid; D Arabinose; Fe3+; Arbutin; L-Lysine; Ornithine; L-Ascorbate; L-Aspartate; L-Phenylalanine; Arsenite; Arsenate; Potassium; L-Proline; Cellobiose; Methanol; Butanol; Butanesulfonate; Butyrate (n-C4:0); Calcium; Choline sulfate; N,N'-diacetylchitobiose; Citrate; Magnesium; Mn2+; Co2+; Zinc; Succinate; Formate; Cold adapted KDO(2)-lipid (A); Oxalate; CMP; CO2; L-Carnitine; Cytosine; Cu2+; Cu+; Hydrogen cyanide; Cyanate; O2; L-Glutamate; Cytidine; Deoxyadenosine; Deoxyinosine; DAMP; Decanoate (n-C10:0); DCMP; Deoxycytidine; Dodecanoate (n-C12:0); 2-Dehydro-3-deoxy-D-gluconate; DGMP; Deoxyguanosine; Dihydroxyacetone; DIMP; D-Lactate; Dimethyl sulfide; Dimethyl sulfoxide; Dopamine; Deoxyribose; D-Serine; DTMP; DUMP; Deoxyuridine; Phosphoethanolamine KDO(2)-lipid (A); D-Galacturonate; Hexadecanoate (n-C16:0); Hexadecenoate (n-C16:1); Octadecanoate (n-C18:0); Octadecenoate (n-C18:1); Tetradecanoate (n-C14:0); Ethanolamine; Ethanol; H2; D-Fructose 6-phosphate; Formaldehyde; Fe2+; Fe(III)dicitrate; Enterochelin; Fe-enterobactin; Formamide; D-Fructose.

Boundary reactions, extracellular space, both ways: D-Fructuronate; L-Fucose; Fumarate; D-Glucose 1-phosphate; Sn-Glycero-3-phosphocholine; Sn-Glycero-3-phosphoethanolamine; Glycerophosphoglycerol; Sn-Glycero-3-phospho-1-inositol; Glycerophosphoserine; D-Glucose 6-phosphate; Alpha-D-Galactose 1-phosphate; D-Galactose; Beta D-Galactose; D-Galactarate; Galactitol; D-Glucosamine 6-phosphate; D-Glucosamine; Reduced glutathione; D-Gluconate; D-Glucarate; D-Glucuronate 1-phosphate; D-Glucuronate; Glycerol 3-phosphate; D-Glyceraldehyde; Glycine betaine; Glycerol 2-phosphate; (R)-Glycerate; Glycolate; Glycogen (n=1500 repeat units) (glc alpha 1,4/6 glc); Glycerol; 4-Amino-4-deoxy-L-arabinose modified core oligosaccharide lipid A (G. metallireducens, variant 1); GMP; Guanosine; Hydrogen peroxide; Guanine; Hydrogen sulfide; 3-hydroxycinnamic acid; Protoheme; L-Histidine; L-Homoserine; 4-Hydroxyphenylacetate; 3-(3-hydroxy-phenyl)propionate; Hydroquinone; Hypoxanthine; Hexanoate (n-C6:0); Taurine; Isocitrate; L-Idonate; L-Isoleucine; IMP; Indole; Myo-Inositol; KDO(2)-lipid IV(A); Lactose; L-alanine-D-glutamate; L-alanine-L-glutamate; L-Cysteate; KDO(2)-lipid (A); L-Lactate; Maltoheptaose; Maltohexaose; Maltopentaose; Maltotetraose; D-Mannose 6-phosphate; D-Mannose; Mannobiose (beta-1,4); 2(alpha-D-Mannosyl)-D-glycerate; Mannotriose (beta-1,4); Melibiose; L-Methionine; L Methionine S oxide; L methionine R oxide; D-Mannitol; Molybdate; Undecaprenyl diphosphate; Methanesulfonate; Nitrous oxide; Nitrogen; Nicotinate; NMN; Nitrite; UMP; N Ribosylnicotinamide C11H15N2O5; Nitrate; Nitric oxide; Uridine; Undecaprenyl diphosphate galactose-rhamnose-mannose-abequose-acetyl; Octanoate (n-C8:0); Phenylacetaldehyde; Phenylacetic acid; Phthiocerol dimycocerosate A (Mtb); Propanal; Propionate (n-C3:0); 1-Propanol; Phenylpropanoate; L-Prolinylglycine; Putrescine; Pyridoxamine; Pyruvate; Quinate; UDPglucose; Sulfate; L-Tryptophan; L-Tyrosine; L-Valine; Raffinose; Spermidine; Thiocyanate; UDPgalactose; Urea; D-Ribose; L-Rhamnose; Salmochelin-S4-Fe-III; Salmochelin-S4; Salicin; D-Sorbitol; Sulfite; Sulfur; Sucrose; D-tartrate; L-tartrate; Tetrathionate; Thiamin; Thymidine; Trimethylamine; Trimethylamine N-oxide; Toluene; Trehalose; Thiosulfate; Tetradecenoate (n-C14:1); UDP-N-acetyl-D-glucosamine; Undecaprenyl phosphate; UDP-N-acetyl-D-galactosamine; UDP-D-glucuronate; Uracil; Xanthine; Xanthosine 5'-phosphate; Xanthosine; D-Xylose; L-Xylulose.

Boundary reactions, cytosol, leaves the system: 2-Octaprenyl-6-hydroxyphenol; P-Cresol; 4-Hydroxy-benzyl alcohol; 5'-deoxyribose; Bis-molybdopterin guanine dinucleotide; Heme O; 4-hydroxy-5-methyl-3(2H)-furanone; Lipoate (protein bound); Siroheme.